One subsystem of output_pathwaytools_IAI1 (PaulineGHG/aucomana), a genome-scale metabolic model of an organism or community that the file does not name: 3 reactions and 4 genes.

- β-D-fructofuranose + ATP → H+ + β-D-fructofuranose 6-phosphate + ADP in the cytosol. Fructokinase, encoded by (ECIAI1_0394) or (ECIAI1_2427).
- D-glucopyranose 6-phosphate ⇌ β-D-fructofuranose 6-phosphate in the cytosol. glucosephosphate isomerase, encoded by ECIAI1_4250.
- α-D-glucopyranose 1-phosphate ⇌ D-glucopyranose 6-phosphate in the cytosol. phosphoglucomutase, encoded by ECIAI1_0667.

Genes: ECIAI1_0394, ECIAI1_2427, ECIAI1_4250, ECIAI1_0667

Subsystem: sucrose degradation IV (sucrose phosphorylase)